One subsystem of AGORA2 Haemophilus influenzae R2846, a genome-scale metabolic model of Haemophilus influenzae R2846, version 2.01: 5 reactions and 6 genes.
Reactions are grouped by the subsystem they have in other AGORA2 strains.

1. Alanyl Aminopeptidase (Cys-Gly), EC 3.4.11.1, 3.4.11.2, 3.4.11.23, 3.4.13.-, 3.4.13.18
   L-cysteinylglycine + Water -> L-cysteine + Glycine  (cytoplasm)
   Genes: g.545.peg.1263 or g.545.peg.1303 or g.545.peg.824 or g.545.peg.682 or g.545.peg.130

2. Gamma-Glutamylcysteine Synthetase, EC 6.3.2.2
   ATP + L-cysteine + L-glutamate -> ADP + gamma-L-Glutamyl-L-cysteine + proton + hydrogenphosphate  (cytoplasm)

3. Glutathione Synthetase, EC 6.3.2.3
   ATP + gamma-L-Glutamyl-L-cysteine + Glycine -> ADP + Reduced glutathione + proton + hydrogenphosphate  (cytoplasm)

4. glutathione disulfide reductase, EC 1.8.1.7
   2 Reduced glutathione + Nicotinamide adenine dinucleotide phosphate <-> Oxidized glutathione + proton + Nicotinamide adenine dinucleotide phosphate - reduced  (cytoplasm)
   Genes: g.545.peg.1387

5. Gamma-glutamyltransferase, EC 2.3.2.2
   L-cysteinylglycine + L-glutamate -> Reduced glutathione + Water  (cytoplasm)

Genes: g.545.peg.1263, g.545.peg.1303, g.545.peg.824, g.545.peg.682, g.545.peg.130, g.545.peg.1387

Subsystem: Glutathione metabolism